A KEGG organism pathway
Organism: Yersinia pestis KIM10+ (biovar Mediaevalis) (Prokaryotes > Bacteria > Enterobacteria > Yersinia)
Projected from a reference pathway through KEGG orthologs, so not all of it need apply to this organism.

[Reaction sequence 1]
(1) Pyruvate => (S)-2-Acetolactate. (S)-2-Acetolactate + CO2 <=> 2 Pyruvate (R00226, EC 2.2.1.6). Catalysed by acetolactate synthase I/II/III large subunit: ilvG (y0336), ilvB (y2126), ilvI (y3640); acetolactate synthase I/III small subunit: ilvN (y2127), ilvH (y3639).
(2) (S)-2-Acetolactate <=> 3-Hydroxy-3-methyl-2-oxobutanoic acid (R05071, EC 1.1.1.86). Catalysed by ketol-acid reductoisomerase: ilvC (y0345).
(3) 3-Hydroxy-3-methyl-2-oxobutanoic acid <=> (R)-2,3-Dihydroxy-3-methylbutanoate. (R)-2,3-Dihydroxy-3-methylbutanoate + NADP+ <=> 3-Hydroxy-3-methyl-2-oxobutanoic acid + NADPH + H+ (R04440, EC 1.1.1.86). Catalysed by ketol-acid reductoisomerase: ilvC.
* Alternative to steps 2-3: (S)-2-Acetolactate => (R)-2,3-Dihydroxy-3-methylbutanoate. (R)-2,3-Dihydroxy-3-methylbutanoate + NADP+ <=> (S)-2-Acetolactate + NADPH + H+ (R04439, EC 1.1.1.86). Catalysed by ketol-acid reductoisomerase: ilvC.
(4) (R)-2,3-Dihydroxy-3-methylbutanoate => 3-Methyl-2-oxobutanoic acid. (R)-2,3-Dihydroxy-3-methylbutanoate <=> 3-Methyl-2-oxobutanoic acid + H2O (R04441, EC 4.2.1.9). Catalysed by dihydroxy-acid dehydratase: ilvD (y0338).
(5) 3-Methyl-2-oxobutanoic acid => L-Valine. L-Valine + 2-Oxoglutarate <=> 3-Methyl-2-oxobutanoic acid + L-Glutamate (R01214, EC 2.6.1.42). Catalysed by branched-chain amino acid aminotransferase: ilvE (y0337).
(6) New starting compound: 2-Oxobutanoate => (S)-2-Aceto-2-hydroxybutanoate. Pyruvate + 2-Oxobutanoate <=> (S)-2-Aceto-2-hydroxybutanoate + CO2 (R08648, EC 2.2.1.6). Catalysed by acetolactate synthase I/II/III large subunit: ilvG, ilvB, ilvI; acetolactate synthase I/III small subunit: ilvN, ilvH.
(7) (S)-2-Aceto-2-hydroxybutanoate <=> (R)-3-Hydroxy-3-methyl-2-oxopentanoate (R05069, EC 1.1.1.86). Catalysed by ketol-acid reductoisomerase: ilvC.
(8) (R)-3-Hydroxy-3-methyl-2-oxopentanoate <=> (R)-2,3-Dihydroxy-3-methylpentanoate. (R)-2,3-Dihydroxy-3-methylpentanoate + NADP+ <=> (R)-3-Hydroxy-3-methyl-2-oxopentanoate + NADPH + H+ (R05068, EC 1.1.1.86). Catalysed by ketol-acid reductoisomerase: ilvC.
(9) (R)-2,3-Dihydroxy-3-methylpentanoate => (S)-3-Methyl-2-oxopentanoic acid. (R)-2,3-Dihydroxy-3-methylpentanoate <=> (S)-3-Methyl-2-oxopentanoic acid + H2O (R05070, EC 4.2.1.9). Catalysed by dihydroxy-acid dehydratase: ilvD.
(10) (S)-3-Methyl-2-oxopentanoic acid => L-Isoleucine. L-Isoleucine + 2-Oxoglutarate <=> (S)-3-Methyl-2-oxopentanoic acid + L-Glutamate (R02199, EC 2.6.1.42). Catalysed by branched-chain amino acid aminotransferase: ilvE.

[Reaction sequence 2]
(1) 3-Methyl-2-oxobutanoic acid + Acetyl-CoA => alpha-Isopropylmalate. alpha-Isopropylmalate + CoA <=> Acetyl-CoA + 3-Methyl-2-oxobutanoic acid + H2O (R01213, EC 2.3.3.13). Catalysed by 2-isopropylmalate synthase: leuA (y3645).
(2) alpha-Isopropylmalate <=> (2R,3S)-3-Isopropylmalate. alpha-Isopropylmalate <=> 2-Isopropylmaleate + H2O (R03968, EC 4.2.1.33). Catalysed by 3-isopropylmalate/(R)-2-methylmalate dehydratase large subunit: leuC (y3647); 3-isopropylmalate/(R)-2-methylmalate dehydratase small subunit: leuD (y3648). Then: (2R,3S)-3-Isopropylmalate <=> 2-Isopropylmaleate + H2O (R04001, EC 4.2.1.33). Catalysed by 3-isopropylmalate/(R)-2-methylmalate dehydratase large subunit: leuC; 3-isopropylmalate/(R)-2-methylmalate dehydratase small subunit: leuD.
(3) (2R,3S)-3-Isopropylmalate => 4-Methyl-2-oxopentanoate. (2R,3S)-3-Isopropylmalate + NAD+ <=> (2S)-2-Isopropyl-3-oxosuccinate + NADH + H+ (R04426, EC 1.1.1.85). Catalysed by 3-isopropylmalate dehydrogenase: leuB (y3646). Then: 4-Methyl-2-oxopentanoate + CO2 <=> (2S)-2-Isopropyl-3-oxosuccinate (R01652). Non-enzymatic.

[Reaction sequence 3 (genes listed for only part of it)]
(1) Pyruvate => (R)-2-Methylmalate. Reaction R07399. No gene is listed for this step.
(2) (R)-2-Methylmalate => 2-Methylmaleate. (R)-2-Methylmalate <=> 2-Methylmaleate + H2O (R03896, EC 4.2.1.35). Catalysed by 3-isopropylmalate/(R)-2-methylmalate dehydratase large subunit: leuC; 3-isopropylmalate/(R)-2-methylmalate dehydratase small subunit: leuD.
(3) 2-Methylmaleate => D-erythro-3-Methylmalate. 2-Methylmaleate + H2O <=> D-erythro-3-Methylmalate (R03898, EC 4.2.1.35). Catalysed by 3-isopropylmalate/(R)-2-methylmalate dehydratase large subunit: leuC; 3-isopropylmalate/(R)-2-methylmalate dehydratase small subunit: leuD.
(4) D-erythro-3-Methylmalate => 2-Oxobutanoate. 2-Oxobutanoate + CO2 + NADH + H+ <=> D-erythro-3-Methylmalate + NAD+ (R00994, EC 1.1.1.85). Catalysed by 3-isopropylmalate dehydrogenase: leuB.

[Further reactions]
* L-Threonine => 2-Oxobutanoate. L-Threonine <=> 2-Oxobutanoate + Ammonia (R00996, EC 4.3.1.19). Catalysed by threonine dehydratase: ilvA (y0339), tdcB (y4105).
* 3-Methyl-2-oxobutanoic acid <=> L-Valine. L-Valine + Pyruvate <=> 3-Methyl-2-oxobutanoic acid + L-Alanine (R01215, EC 2.6.1.66). Catalysed by valine--pyruvate aminotransferase: avtA (y4099); alanine-synthesizing transaminase: y1628.
* L-Leucine <=> 4-Methyl-2-oxopentanoate. L-Leucine + 2-Oxoglutarate <=> 4-Methyl-2-oxopentanoate + L-Glutamate (R01090, EC 2.6.1.42). Catalysed by branched-chain amino acid aminotransferase: ilvE.

[Compounds on the reference map, across all species]
Pyruvate; Acetyl-CoA; 2-Oxobutanoate; L-Leucine; 3-Methyl-2-oxobutanoic acid; L-Valine; L-Threonine; 4-Methyl-2-oxopentanoate; L-Isoleucine; (S)-3-Methyl-2-oxopentanoic acid; 2-Methylmaleate; alpha-Isopropylmalate; (R)-2-Methylmalate; 2-Isopropylmaleate; 3-Hydroxy-3-methyl-2-oxobutanoic acid; (2S)-2-Isopropyl-3-oxosuccinate; (R)-2,3-Dihydroxy-3-methylbutanoate; (2R,3S)-3-Isopropylmalate; (S)-2-Aceto-2-hydroxybutanoate; (R)-2,3-Dihydroxy-3-methylpentanoate; (S)-2-Acetolactate; D-erythro-3-Methylmalate; (R)-3-Hydroxy-3-methyl-2-oxopentanoate

This pathway is Valine, leucine and isoleucine biosynthesis - Yersinia pestis KIM10+ (biovar Mediaevalis).
KEGG pathway ypk00290
Class: Metabolism > Amino acid metabolism

[Modules complete in this genome]
* Valine/isoleucine biosynthesis, pyruvate => valine / 2-oxobutanoate => isoleucine (M00019)
* Isoleucine biosynthesis, threonine => 2-oxobutanoate => isoleucine (M00570)
* Leucine biosynthesis, 2-oxoisovalerate => 2-oxoisocaproate (M00432)

[Related pathways]
* Glycine, serine and threonine metabolism; Valine, leucine and isoleucine degradation; Pyruvate metabolism
